Fatty acid synthesis in Capnocytophaga granulosa ATCC 51502
Subsystem of AGORA 1.03 Capnocytophaga granulosa ATCC 51502, a genome-scale metabolic model of Capnocytophaga granulosa ATCC 51502. It holds 123 reactions and 17 genes.

reaction | equation | compartment | EC | gene rule | PMID
3OAS2M3: 2-methylpropionyl-ACPmalonyl-[acyl-carrier-protein] C-acyltransferase (decarboxylating) | 2-methylpropionyl-ACP,isobutyryl-ACP + proton + Malonyl-[acyl-carrier protein] → 4-methyl-3-oxo-pentanoyl-ACP + acyl carrier protein + carbon dioxide | cytosol | - | (g.32240.CDS.991 or g.32240.CDS.2365 or g.32240.CDS.443) and (g.32240.CDS.2373 or g.32240.CDS.1657 or g.32240.CDS.1071 or g.32240.CDS.2282) | -
3OAR4M5: 4-methyl-3-oxo-pentanoyl-ACPNADP+ oxidoreductase | 4-methyl-3-oxo-pentanoyl-ACP + proton + Nicotinamide adenine dinucleotide phosphate - reduced ⇌ 4-methyl-3-hydroxy-pentanoyl-ACP + Nicotinamide adenine dinucleotide phosphate | cytosol | - | g.32240.CDS.374 or g.32240.CDS.59 or g.32240.CDS.2153 or g.32240.CDS.2151 | -
3HAD4M5: 4-methyl-3-hydroxy-pentanoyl-ACP hydro-lyase | 4-methyl-3-hydroxy-pentanoyl-ACP → 4-methyl-trans-pent-2-enoyl-ACP + Water | cytosol | - | g.32240.CDS.166 | -
EAR4M5x: 4-methyl-trans-pent-2-enoyl-ACPNAD+ oxidoreductase (A-specific) | 4-methyl-trans-pent-2-enoyl-ACP + proton + Nicotinamide adenine dinucleotide - reduced → 4-methyl-pentanoyl-ACP + Nicotinamide adenine dinucleotide | cytosol | - | g.32240.CDS.927 | -
3OAS4M5: 4-methyl-pentanoyl-ACPmalonyl-[acyl-carrier-protein] C-acyltransferase (decarboxylating) | 4-methyl-pentanoyl-ACP + proton + Malonyl-[acyl-carrier protein] → 6-methyl-3-oxo-heptanoyl-ACP + acyl carrier protein + carbon dioxide | cytosol | - | (g.32240.CDS.2373 or g.32240.CDS.2282 or g.32240.CDS.1657 or g.32240.CDS.1071) and (g.32240.CDS.443 or g.32240.CDS.991 or g.32240.CDS.2365) | -
3OAR6M7: 6-methyl-3-oxo-heptanoyl-ACPNADP+ oxidoreductase | 6-methyl-3-oxo-heptanoyl-ACP + proton + Nicotinamide adenine dinucleotide phosphate - reduced ⇌ 6-methyl-3-hydroxy-heptanoyl-ACP + Nicotinamide adenine dinucleotide phosphate | cytosol | - | g.32240.CDS.2151 or g.32240.CDS.2153 or g.32240.CDS.374 or g.32240.CDS.59 | -
3HAD6M7: 6-methyl-3-hydroxy-heptanoyl-ACP hydro-lyase | 6-methyl-3-hydroxy-heptanoyl-ACP → 6-methyl-trans-hept-2-enoyl-ACP + Water | cytosol | - | g.32240.CDS.166 | -
EAR6M7x: 6-methyl-trans-hept-2-enoyl-ACPNAD+ oxidoreductase (A-specific) | 6-methyl-trans-hept-2-enoyl-ACP + proton + Nicotinamide adenine dinucleotide - reduced → 6-methyl-heptanoyl-ACP + Nicotinamide adenine dinucleotide | cytosol | - | g.32240.CDS.927 | -
3OAS6M7: 6-methyl-heptanoyl-ACPmalonyl-[acyl-carrier-protein] C-acyltransferase (decarboxylating) | 6-methyl-heptanoyl-ACP + proton + Malonyl-[acyl-carrier protein] → 8-methyl-3-oxo-nonanoyl-ACP + acyl carrier protein + carbon dioxide | cytosol | - | (g.32240.CDS.443 or g.32240.CDS.991 or g.32240.CDS.2365) and (g.32240.CDS.2373 or g.32240.CDS.1071 or g.32240.CDS.1657 or g.32240.CDS.2282) | -
3OAR8M9: 8-methyl-3-oxo-nonanoyl-ACPNADP+ oxidoreductase | 8-methyl-3-oxo-nonanoyl-ACP + proton + Nicotinamide adenine dinucleotide phosphate - reduced ⇌ 8-methyl-3-hydroxy-nonanoyl-ACP + Nicotinamide adenine dinucleotide phosphate | cytosol | - | g.32240.CDS.2153 or g.32240.CDS.2151 or g.32240.CDS.59 or g.32240.CDS.374 | -
3HAD8M9: 8-methyl-3-hydroxy-nonanoyl-ACP hydro-lyase | 8-methyl-3-hydroxy-nonanoyl-ACP → 8-methyl-trans-non-2-enoyl-ACP + Water | cytosol | - | g.32240.CDS.166 | -
EAR8M9x: 8-methyl-trans-non-2-enoyl-ACPNAD+ oxidoreductase (A-specific) | 8-methyl-trans-non-2-enoyl-ACP + proton + Nicotinamide adenine dinucleotide - reduced → 8-methyl-nonanoyl-ACP + Nicotinamide adenine dinucleotide | cytosol | - | g.32240.CDS.927 | -
3OAS8M9: 8-methyl-nonanoyl-ACPmalonyl-[acyl-carrier-protein] C-acyltransferase (decarboxylating) | 8-methyl-nonanoyl-ACP + proton + Malonyl-[acyl-carrier protein] → 10-methyl-3-oxo-undecanoyl-ACP + acyl carrier protein + carbon dioxide | cytosol | - | (g.32240.CDS.2365 or g.32240.CDS.991 or g.32240.CDS.443) and (g.32240.CDS.1071 or g.32240.CDS.1657 or g.32240.CDS.2282 or g.32240.CDS.2373) | -
3OAR10M11: 10-methyl-3-oxo-undecanoyl-ACPNADP+ oxidoreductase | 10-methyl-3-oxo-undecanoyl-ACP + proton + Nicotinamide adenine dinucleotide phosphate - reduced ⇌ 10-methyl-3-hydroxy-undecanoyl-ACP + Nicotinamide adenine dinucleotide phosphate | cytosol | - | g.32240.CDS.2151 or g.32240.CDS.2153 or g.32240.CDS.374 or g.32240.CDS.59 | -
3HAD10M11: 10-methyl-3-hydroxy-undecanoyl-ACP hydro-lyase | 10-methyl-3-hydroxy-undecanoyl-ACP → 10-methyl-trans-undec-2-enoyl-ACP + Water | cytosol | - | g.32240.CDS.166 | -
EAR10M11x: 10-methyl-trans-undec-2-enoyl-ACPNAD+ oxidoreductase (A-specific) | 10-methyl-trans-undec-2-enoyl-ACP + proton + Nicotinamide adenine dinucleotide - reduced → 10-methyl-undecanoyl-ACP + Nicotinamide adenine dinucleotide | cytosol | - | g.32240.CDS.927 | -
3OAS10M11: 10-methyl-undecanoyl-ACPmalonyl-[acyl-carrier-protein] C-acyltransferase (decarboxylating) | 10-methyl-undecanoyl-ACP + proton + Malonyl-[acyl-carrier protein] → 12-methyl-3-oxo-tridecanoyl-ACP + acyl carrier protein + carbon dioxide | cytosol | - | (g.32240.CDS.1071 or g.32240.CDS.1657 or g.32240.CDS.2282 or g.32240.CDS.2373) and (g.32240.CDS.443 or g.32240.CDS.2365 or g.32240.CDS.991) | -
3OAR12M13: 12-methyl-3-oxo-tridecanoyl-ACPNADP+ oxidoreductase | 12-methyl-3-oxo-tridecanoyl-ACP + proton + Nicotinamide adenine dinucleotide phosphate - reduced ⇌ 12-methyl-3-hydroxy-tridecanoyl-ACP + Nicotinamide adenine dinucleotide phosphate | cytosol | - | g.32240.CDS.2153 or g.32240.CDS.2151 or g.32240.CDS.374 or g.32240.CDS.59 | -
3HAD12M13: 12-methyl-3-hydroxy-tridecanoyl-ACP hydro-lyase | 12-methyl-3-hydroxy-tridecanoyl-ACP → 12-methyl-trans-tridec-2-enoyl-ACP + Water | cytosol | - | g.32240.CDS.166 | -
EAR12M13x: 12-methyl-trans-tridec-2-enoyl-ACPNAD+ oxidoreductase (A-specific) | 12-methyl-trans-tridec-2-enoyl-ACP + proton + Nicotinamide adenine dinucleotide - reduced → 12-methyl-tridecanoyl-ACP + Nicotinamide adenine dinucleotide | cytosol | - | g.32240.CDS.927 | -
3OAS12M13: 12-methyl-tridecanoyl-ACPmalonyl-[acyl-carrier-protein] C-acyltransferase (decarboxylating) | 12-methyl-tridecanoyl-ACP + proton + Malonyl-[acyl-carrier protein] → 14-methyl-3-oxo-pentadecanoyl-ACP + acyl carrier protein + carbon dioxide | cytosol | - | (g.32240.CDS.2365 or g.32240.CDS.991 or g.32240.CDS.443) and (g.32240.CDS.2282 or g.32240.CDS.1657 or g.32240.CDS.1071 or g.32240.CDS.2373) | -
3OAR14M15: 14-methyl-3-oxo-pentadecanoyl-ACPNADP+ oxidoreductase | 14-methyl-3-oxo-pentadecanoyl-ACP + proton + Nicotinamide adenine dinucleotide phosphate - reduced ⇌ 14-methyl-3-hydroxy-pentadecanoyl-ACP + Nicotinamide adenine dinucleotide phosphate | cytosol | - | g.32240.CDS.2151 or g.32240.CDS.2153 or g.32240.CDS.374 or g.32240.CDS.59 | -
3HAD14M15: 14-methyl-3-hydroxy-pentadecanoyl-ACP hydro-lyase | 14-methyl-3-hydroxy-pentadecanoyl-ACP → 14-methyl-trans-pentadec-2-enoyl-ACP + Water | cytosol | - | g.32240.CDS.166 | -
EAR14M15x: 14-methyl-trans-pentadec-2-enoyl-ACPNAD+ oxidoreductase (A-specific) | 14-methyl-trans-pentadec-2-enoyl-ACP + proton + Nicotinamide adenine dinucleotide - reduced → 14-methyl-pentadecanoyl-ACP + Nicotinamide adenine dinucleotide | cytosol | - | g.32240.CDS.927 | -
AACPS6: acyl-[acyl-carrier-protein] synthetase  (n-C18:0) | acyl carrier protein + ATP + octadecanoate (n-C18:0) → AMP + Octadecanoyl-ACP (n-C18:0ACP) + Diphosphate | cytosol | 6.2.1.20 | - | -
AACPS7: acyl-[acyl-carrier-protein] synthetase  (n-C12:0) | acyl carrier protein + ATP + laurate → AMP + Dodecanoyl-ACP (n-C12:0ACP) + Diphosphate | cytosol | 6.2.1. | - | -
3OAS140: 3-oxoacyl-[acyl-carrier-protein] synthase (n-C14:0) | Dodecanoyl-ACP (n-C12:0ACP) + proton + Malonyl-[acyl-carrier protein] → 3-Oxotetradecanoyl-[acyl-carrier protein] + acyl carrier protein + carbon dioxide | cytosol | 2.3.1.86 | ((g.32240.CDS.1071 or g.32240.CDS.1657 or g.32240.CDS.2282 or g.32240.CDS.2373) and (g.32240.CDS.2365 or g.32240.CDS.991 or g.32240.CDS.443)) or g.32240.CDS.714 | -
3OAR140: 3-oxoacyl-[acyl-carrier-protein] reductase (n-C14:0) | 3-Oxotetradecanoyl-[acyl-carrier protein] + proton + Nicotinamide adenine dinucleotide phosphate - reduced ⇌ (R)-3-Hydroxytetradecanoyl-[acyl-carrier protein] + Nicotinamide adenine dinucleotide phosphate | cytosol | 1.1.1.100, 2.3.1.-, 2.3.1.85 | g.32240.CDS.59 or g.32240.CDS.374 or g.32240.CDS.2151 or g.32240.CDS.2153 | -
3HAD140: 3-hydroxyacyl-[acyl-carrier-protein] dehydratase (n-C14:0) | (R)-3-Hydroxytetradecanoyl-[acyl-carrier protein] → Water + trans-Tetradec-2-enoyl-[acyl-carrier protein] | cytosol | 2.3.1.-, 2.3.1.85, 2.3.1.86 | g.32240.CDS.166 | -
EAR140x: enoyl-[acyl-carrier-protein] reductase (NADH) (n-C14:0) | proton + Nicotinamide adenine dinucleotide - reduced + trans-Tetradec-2-enoyl-[acyl-carrier protein] → Myristoyl-ACP (n-C14:0ACP) + Nicotinamide adenine dinucleotide | cytosol | 2.3.1.- | g.32240.CDS.927 | -
3OAS160: 3-oxoacyl-[acyl-carrier-protein] synthase (n-C16:0) | proton + Malonyl-[acyl-carrier protein] + Myristoyl-ACP (n-C14:0ACP) → 3-Oxohexadecanoyl-[acyl-carrier protein] + acyl carrier protein + carbon dioxide | cytosol | 2.3.1.86 | ((g.32240.CDS.443 or g.32240.CDS.2365 or g.32240.CDS.991) and (g.32240.CDS.2373 or g.32240.CDS.1071 or g.32240.CDS.1657 or g.32240.CDS.2282)) or g.32240.CDS.714 | -
3OAR160: 3-oxoacyl-[acyl-carrier-protein] reductase (n-C16:0) | 3-Oxohexadecanoyl-[acyl-carrier protein] + proton + Nicotinamide adenine dinucleotide phosphate - reduced ⇌ R-3-hydroxypalmitoyl-[acyl-carrier protein] + Nicotinamide adenine dinucleotide phosphate | cytosol | 1.1.1.100, 2.3.1.-, 2.3.1.85 | g.32240.CDS.374 or g.32240.CDS.59 or g.32240.CDS.2151 or g.32240.CDS.2153 | -
3HAD160: 3-hydroxyacyl-[acyl-carrier-protein] dehydratase (n-C16:0) | R-3-hydroxypalmitoyl-[acyl-carrier protein] → Water + trans-Hexadec-2-enoyl-[acyl-carrier protein] | cytosol | 2.3.1.-, 2.3.1.85, 2.3.1.86 | g.32240.CDS.166 | -
EAR160x: enoyl-[acyl-carrier-protein] reductase (NADH) (n-C16:0) | proton + Nicotinamide adenine dinucleotide - reduced + trans-Hexadec-2-enoyl-[acyl-carrier protein] → Nicotinamide adenine dinucleotide + Palmitoyl-ACP (n-C16:0ACP) | cytosol | 1.3.1.9 | g.32240.CDS.927 | -
3OAS180: 3-oxoacyl-[acyl-carrier-protein] synthase (n-C18:0) | proton + Malonyl-[acyl-carrier protein] + Palmitoyl-ACP (n-C16:0ACP) → 3-Oxooctadecanoyl-[acyl-carrier protein] + acyl carrier protein + carbon dioxide | cytosol | 2.3.1.41 | (g.32240.CDS.1071 or g.32240.CDS.1657 or g.32240.CDS.2282 or g.32240.CDS.2373) and (g.32240.CDS.443 or g.32240.CDS.991 or g.32240.CDS.2365) | -
3OAR180: 3-oxoacyl-[acyl-carrier-protein] reductase (n-C18:0) | 3-Oxooctadecanoyl-[acyl-carrier protein] + proton + Nicotinamide adenine dinucleotide phosphate - reduced ⇌ (R)-3-Hydroxyoctadecanoyl-[acyl-carrier protein] + Nicotinamide adenine dinucleotide phosphate | cytosol | 1.1.1.100 | g.32240.CDS.59 or g.32240.CDS.374 or g.32240.CDS.2153 or g.32240.CDS.2151 | -
3HAD180: 3-hydroxyacyl-[acyl-carrier-protein] dehydratase (n-C18:0) | (R)-3-Hydroxyoctadecanoyl-[acyl-carrier protein] → Water + trans-octadec-2-enoyl-[acyl-carrier protein] | cytosol | 2.3.1.-, 4.2.1.-, 4.2.1.61 | g.32240.CDS.166 | -
EAR180x: enoyl-[acyl-carrier-protein] reductase (NADH) (n-C18:0) | proton + Nicotinamide adenine dinucleotide - reduced + trans-octadec-2-enoyl-[acyl-carrier protein] → Nicotinamide adenine dinucleotide + Octadecanoyl-ACP (n-C18:0ACP) | cytosol | 1.3.1.9 | g.32240.CDS.927 | -
KAS_HP: 3-hydroxy-palmetoyl-ACP synthesis | 2 proton + Malonyl-[acyl-carrier protein] + Myristoyl-ACP (n-C14:0ACP) + Nicotinamide adenine dinucleotide phosphate - reduced → R-3-hydroxypalmitoyl-[acyl-carrier protein] + acyl carrier protein + carbon dioxide + Nicotinamide adenine dinucleotide phosphate | cytosol | - | - | -
KAS16: 3-hydroxy-myristoyl-ACP synthesis | Dodecanoyl-ACP (n-C12:0ACP) + 2 proton + Malonyl-[acyl-carrier protein] + Nicotinamide adenine dinucleotide phosphate - reduced → (R)-3-Hydroxytetradecanoyl-[acyl-carrier protein] + acyl carrier protein + carbon dioxide + Nicotinamide adenine dinucleotide phosphate | cytosol | - | - | -
3OAS3M4: 3-methylbutanoyl-ACPmalonyl-[acyl-carrier-protein] C-acyltransferase (decarboxylating) | 3-methylbutanoyl-ACP,isovaleryl-ACP + proton + Malonyl-[acyl-carrier protein] → 5-methyl-3-oxo-hexanoyl-ACP + acyl carrier protein + carbon dioxide | cytosol | - | (g.32240.CDS.2365 or g.32240.CDS.991 or g.32240.CDS.443) and (g.32240.CDS.2373 or g.32240.CDS.1657 or g.32240.CDS.1071 or g.32240.CDS.2282) | -
3OAR5M6: 5-methyl-3-oxo-hexanoyl-ACPNADP+ oxidoreductase | 5-methyl-3-oxo-hexanoyl-ACP + proton + Nicotinamide adenine dinucleotide phosphate - reduced ⇌ 5-methyl-3-hydroxy-hexanoyl-ACP + Nicotinamide adenine dinucleotide phosphate | cytosol | - | g.32240.CDS.2153 or g.32240.CDS.2151 or g.32240.CDS.374 or g.32240.CDS.59 | -
3HAD5M6: 5-methyl-3-hydroxy-hexanoyl-ACP hydro-lyase | 5-methyl-3-hydroxy-hexanoyl-ACP → 5-methyl-trans-hex-2-enoyl-ACP + Water | cytosol | - | g.32240.CDS.166 | -
EAR5M6x: 5-methyl-trans-hex-2-enoyl-ACPNAD+ oxidoreductase (A-specific) | 5-methyl-trans-hex-2-enoyl-ACP + proton + Nicotinamide adenine dinucleotide - reduced → 5-methyl-hexanoyl-ACP + Nicotinamide adenine dinucleotide | cytosol | - | g.32240.CDS.927 | -
3OAS5M6: 5-methyl-hexanoyl-ACPmalonyl-[acyl-carrier-protein] C-acyltransferase (decarboxylating) | 5-methyl-hexanoyl-ACP + proton + Malonyl-[acyl-carrier protein] → 7-methyl-3-oxo-octanoyl-ACP + acyl carrier protein + carbon dioxide | cytosol | - | (g.32240.CDS.443 or g.32240.CDS.2365 or g.32240.CDS.991) and (g.32240.CDS.2373 or g.32240.CDS.1657 or g.32240.CDS.1071 or g.32240.CDS.2282) | -
3OAR7M8: 7-methyl-3-oxo-octanoyl-ACPNADP+ oxidoreductase | 7-methyl-3-oxo-octanoyl-ACP + proton + Nicotinamide adenine dinucleotide phosphate - reduced ⇌ 7-methyl-3-hydroxy-octanoyl-ACP + Nicotinamide adenine dinucleotide phosphate | cytosol | - | g.32240.CDS.2153 or g.32240.CDS.2151 or g.32240.CDS.374 or g.32240.CDS.59 | -
3HAD7M8: 7-methyl-3-hydroxy-octanoyl-ACP hydro-lyase | 7-methyl-3-hydroxy-octanoyl-ACP → 7-methyl-trans-oct-2-enoyl-ACP + Water | cytosol | - | g.32240.CDS.166 | -
EAR7M8x: 7-methyl-trans-oct-2-enoyl-ACPNAD+ oxidoreductase (A-specific) | 7-methyl-trans-oct-2-enoyl-ACP + proton + Nicotinamide adenine dinucleotide - reduced → 7-methyl-octanoyl-ACP + Nicotinamide adenine dinucleotide | cytosol | - | g.32240.CDS.927 | -
3OAS7M8: 7-methyl-octanoyl-ACPmalonyl-[acyl-carrier-protein] C-acyltransferase (decarboxylating) | 7-methyl-octanoyl-ACP + proton + Malonyl-[acyl-carrier protein] → 9-methyl-3-oxo-decanoyl-ACP + acyl carrier protein + carbon dioxide | cytosol | - | (g.32240.CDS.2282 or g.32240.CDS.1071 or g.32240.CDS.1657 or g.32240.CDS.2373) and (g.32240.CDS.443 or g.32240.CDS.991 or g.32240.CDS.2365) | -
3OAR9M10: 9-methyl-3-oxo-decanoyl-ACPNADP+ oxidoreductase | 9-methyl-3-oxo-decanoyl-ACP + proton + Nicotinamide adenine dinucleotide phosphate - reduced ⇌ 9-methyl-3-hydroxy-decanoyl-ACP + Nicotinamide adenine dinucleotide phosphate | cytosol | - | g.32240.CDS.2153 or g.32240.CDS.2151 or g.32240.CDS.59 or g.32240.CDS.374 | -
3HAD9M10: 9-methyl-3-hydroxy-decanoyl-ACP hydro-lyase | 9-methyl-3-hydroxy-decanoyl-ACP → 9-methyl-trans-dec-2-enoyl-ACP + Water | cytosol | - | g.32240.CDS.166 | -
EAR9M10x: 9-methyl-trans-dec-2-enoyl-ACPNAD+ oxidoreductase (A-specific) | 9-methyl-trans-dec-2-enoyl-ACP + proton + Nicotinamide adenine dinucleotide - reduced → 9-methyl-decanoyl-ACP + Nicotinamide adenine dinucleotide | cytosol | - | g.32240.CDS.927 | -
3OAS9M10: 9-methyl-decanoyl-ACPmalonyl-[acyl-carrier-protein] C-acyltransferase (decarboxylating) | 9-methyl-decanoyl-ACP + proton + Malonyl-[acyl-carrier protein] → 11-methyl-3-oxo-dodecanoyl-ACP + acyl carrier protein + carbon dioxide | cytosol | - | (g.32240.CDS.443 or g.32240.CDS.991 or g.32240.CDS.2365) and (g.32240.CDS.2282 or g.32240.CDS.1657 or g.32240.CDS.1071 or g.32240.CDS.2373) | -
3OAR11M12: 11-methyl-3-oxo-dodecanoyl-ACPNADP+ oxidoreductase | 11-methyl-3-oxo-dodecanoyl-ACP + proton + Nicotinamide adenine dinucleotide phosphate - reduced ⇌ 11-methyl-3-hydroxy-dodecanoyl-ACP + Nicotinamide adenine dinucleotide phosphate | cytosol | - | g.32240.CDS.374 or g.32240.CDS.59 or g.32240.CDS.2153 or g.32240.CDS.2151 | -
3HAD11M12: 11-methyl-3-hydroxy-dodecanoyl-ACP hydro-lyase | 11-methyl-3-hydroxy-dodecanoyl-ACP → 11-methyl-trans-dodec-2-enoyl-ACP + Water | cytosol | - | g.32240.CDS.166 | -
EAR11M12x: 11-methyl-trans-dodec-2-enoyl-ACPNAD+ oxidoreductase (A-specific) | 11-methyl-trans-dodec-2-enoyl-ACP + proton + Nicotinamide adenine dinucleotide - reduced → 11-methyl-dodecanoyl-ACP + Nicotinamide adenine dinucleotide | cytosol | - | g.32240.CDS.927 | -
3OAS11M12: 11-methyl-dodecanoyl-ACPmalonyl-[acyl-carrier-protein] C-acyltransferase (decarboxylating) | 11-methyl-dodecanoyl-ACP + proton + Malonyl-[acyl-carrier protein] → 13-methyl-3-oxo-tetra-decanoyl-ACP + acyl carrier protein + carbon dioxide | cytosol | - | (g.32240.CDS.2373 or g.32240.CDS.1071 or g.32240.CDS.1657 or g.32240.CDS.2282) and (g.32240.CDS.443 or g.32240.CDS.2365 or g.32240.CDS.991) | -
3OAR13M14: 13-methyl-3-oxo-tetra-decanoyl-ACPNADP+ oxidoreductase | 13-methyl-3-oxo-tetra-decanoyl-ACP + proton + Nicotinamide adenine dinucleotide phosphate - reduced ⇌ 13-methyl-3-hydroxy-tetra-decanoyl-ACP + Nicotinamide adenine dinucleotide phosphate | cytosol | - | g.32240.CDS.2153 or g.32240.CDS.2151 or g.32240.CDS.374 or g.32240.CDS.59 | -
3HAD13M14: 13-methyl-3-hydroxy-tetra-decanoyl-ACP hydro-lyase | 13-methyl-3-hydroxy-tetra-decanoyl-ACP → 13-methyl-trans-tetra-dec-2-enoyl-ACP + Water | cytosol | - | g.32240.CDS.166 | -
EAR13M14x: 13-methyl-trans-tetra-dec-2-enoyl-ACPNAD+ oxidoreductase (A-specific) | 13-methyl-trans-tetra-dec-2-enoyl-ACP + proton + Nicotinamide adenine dinucleotide - reduced → 13-methyl-tetra-decanoyl-ACP + Nicotinamide adenine dinucleotide | cytosol | - | g.32240.CDS.927 | -
3OAS13M14: 13-methyl-tetra-decanoyl-ACPmalonyl-[acyl-carrier-protein] C-acyltransferase (decarboxylating) | 13-methyl-tetra-decanoyl-ACP + proton + Malonyl-[acyl-carrier protein] → 15-methyl-3-oxo-hexa-decanoyl-ACP + acyl carrier protein + carbon dioxide | cytosol | - | (g.32240.CDS.2282 or g.32240.CDS.1071 or g.32240.CDS.1657 or g.32240.CDS.2373) and (g.32240.CDS.2365 or g.32240.CDS.991 or g.32240.CDS.443) | -
3OAR15M16: 15-methyl-3-oxo-hexa-decanoyl-ACPNADP+ oxidoreductase | 15-methyl-3-oxo-hexa-decanoyl-ACP + proton + Nicotinamide adenine dinucleotide phosphate - reduced ⇌ 15-methyl-3-hydroxy-hexa-decanoyl-ACP + Nicotinamide adenine dinucleotide phosphate | cytosol | - | g.32240.CDS.59 or g.32240.CDS.374 or g.32240.CDS.2153 or g.32240.CDS.2151 | -
3HAD15M16: 15-methyl-3-hydroxy-hexa-decanoyl-ACP hydro-lyase | 15-methyl-3-hydroxy-hexa-decanoyl-ACP → 15-methyl-trans-hexa-dec-2-enoyl-ACP + Water | cytosol | - | g.32240.CDS.166 | -
EAR15M16x: 15-methyl-trans-hexa-dec-2-enoyl-ACPNAD+ oxidoreductase (A-specific) | 15-methyl-trans-hexa-dec-2-enoyl-ACP + proton + Nicotinamide adenine dinucleotide - reduced → 15-methyl-hexa-decanoyl-ACP + Nicotinamide adenine dinucleotide | cytosol | - | g.32240.CDS.927 | -
3OAS4M3O6: 4-methyl-3-oxo-hexanoyl-ACPmalonyl-[acyl-carrier-protein] C-acyltransferase (decarboxylating) | 2-methylbutanoyl-ACP,2-methylbutyryl-ACP + proton + Malonyl-[acyl-carrier protein] → 4-methyl-3-oxo-hexanoyl-ACP + acyl carrier protein + carbon dioxide | cytosol | - | (g.32240.CDS.2282 or g.32240.CDS.1071 or g.32240.CDS.1657 or g.32240.CDS.2373) and (g.32240.CDS.991 or g.32240.CDS.2365 or g.32240.CDS.443) | -
3OAR4M6: 4-methyl-3-oxo-hexanoyl-ACPNADP+ oxidoreductase | 4-methyl-3-oxo-hexanoyl-ACP + proton + Nicotinamide adenine dinucleotide phosphate - reduced ⇌ 4-methyl-3-hydroxy-hexanoyl-ACP + Nicotinamide adenine dinucleotide phosphate | cytosol | - | g.32240.CDS.374 or g.32240.CDS.59 or g.32240.CDS.2151 or g.32240.CDS.2153 | -
3HAD4M6: 4-methyl-3-hydroxy-hexanoyl-ACP hydro-lyase | 4-methyl-3-hydroxy-hexanoyl-ACP → 4-methyl-trans-hex-2-enoyl-ACP + Water | cytosol | - | g.32240.CDS.166 | -
EAR4M6x: 4-methyl-trans-hex-2-enoyl-ACPNAD+ oxidoreductase (A-specific) | 4-methyl-trans-hex-2-enoyl-ACP + proton + Nicotinamide adenine dinucleotide - reduced → 4-methyl-hexanoyl-ACP + Nicotinamide adenine dinucleotide | cytosol | - | g.32240.CDS.927 | -
3OAS4M6: 4-methyl-hexanoyl-ACPmalonyl-[acyl-carrier-protein] C-acyltransferase (decarboxylating) | 4-methyl-hexanoyl-ACP + proton + Malonyl-[acyl-carrier protein] → 6-methyl-3-oxo-octanoyl-ACP + acyl carrier protein + carbon dioxide | cytosol | - | (g.32240.CDS.2365 or g.32240.CDS.991 or g.32240.CDS.443) and (g.32240.CDS.2373 or g.32240.CDS.1071 or g.32240.CDS.1657 or g.32240.CDS.2282) | -
3OAR6M8: 6-methyl-3-oxo-octanoyl-ACPNADP+ oxidoreductase | 6-methyl-3-oxo-octanoyl-ACP + proton + Nicotinamide adenine dinucleotide phosphate - reduced ⇌ 6-methyl-3-hydroxy-octanoyl-ACP + Nicotinamide adenine dinucleotide phosphate | cytosol | - | g.32240.CDS.2151 or g.32240.CDS.2153 or g.32240.CDS.59 or g.32240.CDS.374 | -
3HAD6M8: 6-methyl-3-hydroxy-octanoyl-ACP hydro-lyase | 6-methyl-3-hydroxy-octanoyl-ACP → 6-methyl-trans-oct-2-enoyl-ACP + Water | cytosol | - | g.32240.CDS.166 | -
EAR6M8x: 6-methyl-trans-oct-2-enoyl-ACPNAD+ oxidoreductase (A-specific) | 6-methyl-trans-oct-2-enoyl-ACP + proton + Nicotinamide adenine dinucleotide - reduced → 6-methyl-octanoyl-ACP + Nicotinamide adenine dinucleotide | cytosol | - | g.32240.CDS.927 | -
3OAS6M8: 6-methyl-octanoyl-ACPmalonyl-[acyl-carrier-protein] C-acyltransferase (decarboxylating) | 6-methyl-octanoyl-ACP + proton + Malonyl-[acyl-carrier protein] → 8-methyl-3-oxo-decanoyl-ACP + acyl carrier protein + carbon dioxide | cytosol | - | (g.32240.CDS.1071 or g.32240.CDS.1657 or g.32240.CDS.2282 or g.32240.CDS.2373) and (g.32240.CDS.991 or g.32240.CDS.2365 or g.32240.CDS.443) | -
3OAR8M10: 8-methyl-3-oxo-decanoyl-ACPNADP+ oxidoreductase | 8-methyl-3-oxo-decanoyl-ACP + proton + Nicotinamide adenine dinucleotide phosphate - reduced ⇌ 8-methyl-3-hydroxy-decanoyl-ACP + Nicotinamide adenine dinucleotide phosphate | cytosol | - | g.32240.CDS.59 or g.32240.CDS.374 or g.32240.CDS.2151 or g.32240.CDS.2153 | -
3HAD8M10: 8-methyl-3-hydroxy-decanoyl-ACP hydro-lyase | 8-methyl-3-hydroxy-decanoyl-ACP → 8-methyl-trans-dec-2-enoyl-ACP + Water | cytosol | - | g.32240.CDS.166 | -
EAR8M10x: 8-methyl-trans-dec-2-enoyl-ACPNAD+ oxidoreductase (A-specific) | 8-methyl-trans-dec-2-enoyl-ACP + proton + Nicotinamide adenine dinucleotide - reduced → 8-methyl-decanoyl-ACP + Nicotinamide adenine dinucleotide | cytosol | - | g.32240.CDS.927 | -
3OAS8M10: 8-methyl-decanoyl-ACPmalonyl-[acyl-carrier-protein] C-acyltransferase (decarboxylating) | 8-methyl-decanoyl-ACP + proton + Malonyl-[acyl-carrier protein] → 10-methyl-3-oxo-dodecanoyl-ACP + acyl carrier protein + carbon dioxide | cytosol | - | (g.32240.CDS.443 or g.32240.CDS.991 or g.32240.CDS.2365) and (g.32240.CDS.2282 or g.32240.CDS.1071 or g.32240.CDS.1657 or g.32240.CDS.2373) | -
3OAR10M12: 10-methyl-3-oxo-dodecanoyl-ACPNADP+ oxidoreductase | 10-methyl-3-oxo-dodecanoyl-ACP + proton + Nicotinamide adenine dinucleotide phosphate - reduced ⇌ 10-methyl-3-hydroxy-dodecanoyl-ACP + Nicotinamide adenine dinucleotide phosphate | cytosol | - | g.32240.CDS.2153 or g.32240.CDS.2151 or g.32240.CDS.374 or g.32240.CDS.59 | -
3HAD10M12: 10-methyl-3-hydroxy-dodecanoyl-ACP hydro-lyase | 10-methyl-3-hydroxy-dodecanoyl-ACP → 10-methyl-trans-dodec-2-enoyl-ACP + Water | cytosol | - | g.32240.CDS.166 | -
EAR10M12x: 10-methyl-trans-dodec-2-enoyl-ACPNAD+ oxidoreductase (A-specific) | 10-methyl-trans-dodec-2-enoyl-ACP + proton + Nicotinamide adenine dinucleotide - reduced → 10-methyl-dodecanoyl-ACP + Nicotinamide adenine dinucleotide | cytosol | - | g.32240.CDS.927 | -
3OAS10M12: 10-methyl-dodecanoyl-ACPmalonyl-[acyl-carrier-protein] C-acyltransferase (decarboxylating) | 10-methyl-dodecanoyl-ACP + proton + Malonyl-[acyl-carrier protein] → 12-methyl-3-oxo-tetra-decanoyl-ACP + acyl carrier protein + carbon dioxide | cytosol | - | (g.32240.CDS.443 or g.32240.CDS.991 or g.32240.CDS.2365) and (g.32240.CDS.2282 or g.32240.CDS.1071 or g.32240.CDS.1657 or g.32240.CDS.2373) | -
3OAR12M14: 12-methyl-3-oxo-tetra-decanoyl-ACPNADP+ oxidoreductase | 12-methyl-3-oxo-tetra-decanoyl-ACP + proton + Nicotinamide adenine dinucleotide phosphate - reduced ⇌ 12-methyl-3-hydroxy-tetra-decanoyl-ACP + Nicotinamide adenine dinucleotide phosphate | cytosol | - | g.32240.CDS.2153 or g.32240.CDS.2151 or g.32240.CDS.374 or g.32240.CDS.59 | -
3HAD12M14: 12-methyl-3-hydroxy-tetra-decanoyl-ACP hydro-lyase | 12-methyl-3-hydroxy-tetra-decanoyl-ACP → 12-methyl-trans-tetra-dec-2-enoyl-ACP + Water | cytosol | - | g.32240.CDS.166 | -
EAR12M14x: 12-methyl-trans-tetra-dec-2-enoyl-ACPNAD+ oxidoreductase (A-specific) | 12-methyl-trans-tetra-dec-2-enoyl-ACP + proton + Nicotinamide adenine dinucleotide - reduced → 12-methyl-tetra-decanoyl-ACP + Nicotinamide adenine dinucleotide | cytosol | - | g.32240.CDS.927 | -
3OAS12M14: 12-methyl-tetra-decanoyl-ACPmalonyl-[acyl-carrier-protein] C-acyltransferase (decarboxylating) | 12-methyl-tetra-decanoyl-ACP + proton + Malonyl-[acyl-carrier protein] → 14-methyl-3-oxo-hexa-decanoyl-ACP + acyl carrier protein + carbon dioxide | cytosol | - | (g.32240.CDS.2365 or g.32240.CDS.991 or g.32240.CDS.443) and (g.32240.CDS.1657 or g.32240.CDS.1071 or g.32240.CDS.2282 or g.32240.CDS.2373) | -
3OAR14M16: 14-methyl-3-oxo-hexa-decanoyl-ACPNADP+ oxidoreductase | 14-methyl-3-oxo-hexa-decanoyl-ACP + proton + Nicotinamide adenine dinucleotide phosphate - reduced ⇌ 14-methyl-3-hydroxy-hexa-decanoyl-ACP + Nicotinamide adenine dinucleotide phosphate | cytosol | - | g.32240.CDS.59 or g.32240.CDS.374 or g.32240.CDS.2151 or g.32240.CDS.2153 | -
3HAD14M16: 14-methyl-3-hydroxy-hexa-decanoyl-ACP hydro-lyase | 14-methyl-3-hydroxy-hexa-decanoyl-ACP → 14-methyl-trans-hexa-dec-2-enoyl-ACP + Water | cytosol | - | g.32240.CDS.166 | -
EAR14M16x: 14-methyl-trans-hexa-dec-2-enoyl-ACPNAD+ oxidoreductase (A-specific) | 14-methyl-trans-hexa-dec-2-enoyl-ACP + proton + Nicotinamide adenine dinucleotide - reduced → 14-methyl-hexa-decanoyl-ACP + Nicotinamide adenine dinucleotide | cytosol | - | g.32240.CDS.927 | -
EAR121x: enoyl-[acyl-carrier-protein] reductase (NADH) (n-C12:1) | proton + Nicotinamide adenine dinucleotide - reduced + trans-3-cis-5-dodecenoyl-[acyl-carrier protein] → cis-dodec-5-enoyl-[acyl-carrier protein] (n-C12:1) + Nicotinamide adenine dinucleotide | cytosol | 1.3.1.9 | - | -
EAR141x: enoyl-[acyl-carrier-protein] reductase (NADH) (n-C14:1) | proton + Nicotinamide adenine dinucleotide - reduced + trans-3-cis-7-myristoleoyl-[acyl-carrier protein] → Nicotinamide adenine dinucleotide + cis-tetradec-7-enoyl-[acyl-carrier protein] (n-C14:1) | cytosol | 1.3.1.9 | - | -
EAR161x: enoyl-[acyl-carrier-protein] reductase (NADH) (n-C16:1) | proton + Nicotinamide adenine dinucleotide - reduced + trans-3-cis-9-palmitoleoyl-[acyl-carrier protein] → cis-hexadec-9-enoyl-[acyl-carrier protein] (n-C16:1) + Nicotinamide adenine dinucleotide | cytosol | 1.3.1.9 | - | -
EAR181x: enoyl-[acyl-carrier-protein] reductase (NADH) (n-C18:1) | proton + Nicotinamide adenine dinucleotide - reduced + trans-3-cis-11-vacceoyl-[acyl-carrier protein] → Nicotinamide adenine dinucleotide + cis-octadec-11-enoyl-[acyl-carrier protein] (n-C18:1) | cytosol | 1.3.1.9 | - | -
FACOAL140: fatty-acid--CoA ligase (tetradecanoate) | ATP + Coenzyme A + tetradecanoate (n-C14:0) ⇌ AMP + Diphosphate + Tetradecanoyl-CoA (n-C14:0CoA) | cytosol | - | g.32240.CDS.2033 or g.32240.CDS.472 or g.32240.CDS.616 | -
FACOAL160: fatty-acid--CoA ligase (hexadecanoate) | ATP + Coenzyme A + Hexadecanoate (n-C16:0) ⇌ AMP + Palmitoyl-CoA (n-C16:0CoA) + Diphosphate | cytosol | 6.2.1.3 | g.32240.CDS.472 or g.32240.CDS.2033 or g.32240.CDS.616 | -
FACOAL161: Fatty-Acid- Coenzyme A Ligase (Hexadecenoate) | ATP + Coenzyme A + Hexadecenoate (n-C16:1) ⇌ AMP + Hexadecenoyl-CoA (n-C16:1CoA) + Diphosphate | cytosol | - | g.32240.CDS.2033 or g.32240.CDS.472 or g.32240.CDS.616 | -
FACOAL180: fatty-acid--CoA ligase (octadecanoate) | ATP + Coenzyme A + octadecanoate (n-C18:0) ⇌ AMP + Diphosphate + Stearoyl-CoA (n-C18:0CoA) | cytosol | 6.2.1.3 | g.32240.CDS.616 or g.32240.CDS.2033 or g.32240.CDS.472 | -
FACOAL181: fatty-acid--CoA ligase (octadecenoate) | ATP + Coenzyme A + octadecenoate (n-C18:1) ⇌ AMP + Octadecenoyl-CoA (n-C18:1CoA) + Diphosphate | cytosol | - | g.32240.CDS.616 or g.32240.CDS.472 or g.32240.CDS.2033 | -
FACOALAI15: fatty-acid--CoA ligase (ANTEISO15) | ATP + Coenzyme A + Fatty acid (Anteiso-C15:0) ⇌ fa4coa,Anteiso-C15:0 CoA Anteisopentadecanoyl-CoA + AMP + Diphosphate | cytosol | - | g.32240.CDS.616 or g.32240.CDS.472 or g.32240.CDS.2033 | -
FACOALAI17: fatty-acid--CoA ligase (ANTEISO17) | ATP + Coenzyme A + Fatty acid (Anteiso-C17:0) ⇌ fa12coa,Anteiso-C17:0 CoA Anteisoheptadecanoyl-CoA + AMP + Diphosphate | cytosol | - | g.32240.CDS.472 or g.32240.CDS.2033 or g.32240.CDS.616 | -
FACOALI14: fatty-acid--CoA ligase (ISO14) | ATP + Coenzyme A + Fatty acid (Iso-C14:0) ⇌ AMP + fa1coa,Iso-C14:0 CoA Isotetradecanoyl-CoA + Diphosphate | cytosol | - | g.32240.CDS.472 or g.32240.CDS.2033 or g.32240.CDS.616 | -
FACOALI15: fatty-acid--CoA ligase (ISO15) | ATP + Coenzyme A + Fatty acid (Iso-C15:0) ⇌ AMP + fa3coa,Iso-C15:0 CoA Isopentadecanoyl-CoA + Diphosphate | cytosol | - | g.32240.CDS.616 or g.32240.CDS.2033 or g.32240.CDS.472 | -
FACOALI16: fatty-acid--CoA ligase (ISO16) | ATP + Coenzyme A + Fatty acid (iso-C16:0) ⇌ AMP + fa6coa,Iso-C16:0 CoA Isohexadecanoyl-CoA + Diphosphate | cytosol | - | g.32240.CDS.616 or g.32240.CDS.2033 or g.32240.CDS.472 | -
FACOALI17: fatty-acid--CoA ligase (ISO17) | ATP + Coenzyme A + Fatty acid (Iso-C17:0) ⇌ AMP + fa11coa, Iso-C17:0 CoA Isoheptadecanoyl-CoA + Diphosphate | cytosol | - | g.32240.CDS.472 or g.32240.CDS.2033 or g.32240.CDS.616 | -
KAS14: beta-ketoacyl-ACP synthase | Acetyl-ACP + proton + Malonyl-[acyl-carrier protein] → acyl carrier protein + Acetoacetyl-ACP + carbon dioxide | cytosol | 2.3.1.-, 2.3.1.179, 2.3.1.180 | ((g.32240.CDS.2373 or g.32240.CDS.2282 or g.32240.CDS.1657 or g.32240.CDS.1071) and (g.32240.CDS.991 or g.32240.CDS.2365 or g.32240.CDS.443)) or g.32240.CDS.714 | -
3OAR40: 3-oxoacyl-[acyl-carrier-protein] reductase (n-C4:0) | Acetoacetyl-ACP + proton + Nicotinamide adenine dinucleotide phosphate - reduced ⇌ (3R)-3-Hydroxyacyl-[acyl-carrier protein] + Nicotinamide adenine dinucleotide phosphate | cytosol | 1.1.1.100 | g.32240.CDS.59 or g.32240.CDS.374 or g.32240.CDS.2151 or g.32240.CDS.2153 | -
3HAD40: 3-hydroxyacyl-[acyl-carrier-protein] dehydratase (n-C4:0) | (3R)-3-Hydroxyacyl-[acyl-carrier protein] → But-2-enoyl-[acyl-carrier protein] + Water | cytosol | 4.2.1.58 | g.32240.CDS.166 | -
EAR40x: enoyl-[acyl-carrier-protein] reductase (NADH) (n-C4:0) | But-2-enoyl-[acyl-carrier protein] + proton + Nicotinamide adenine dinucleotide - reduced → Butyryl-ACP (n-C4:0ACP) + Nicotinamide adenine dinucleotide | cytosol | 2.3.1.- | g.32240.CDS.927 | -
3OAS60: 3-oxoacyl-[acyl-carrier-protein] synthase (n-C6:0) | Butyryl-ACP (n-C4:0ACP) + proton + Malonyl-[acyl-carrier protein] → 3-Oxohexanoyl-[acyl-carrier protein] + acyl carrier protein + carbon dioxide | cytosol | 2.3.1.86 | ((g.32240.CDS.2365 or g.32240.CDS.991 or g.32240.CDS.443) and (g.32240.CDS.2373 or g.32240.CDS.1657 or g.32240.CDS.1071 or g.32240.CDS.2282)) or g.32240.CDS.714 | -
3OAR60: 3-oxoacyl-[acyl-carrier-protein] reductase (n-C6:0) | 3-Oxohexanoyl-[acyl-carrier protein] + proton + Nicotinamide adenine dinucleotide phosphate - reduced ⇌ (R)-3-Hydroxyhexanoyl-[acyl-carrier protein] + Nicotinamide adenine dinucleotide phosphate | cytosol | 1.1.1.100, 2.3.1.-, 2.3.1.85 | g.32240.CDS.374 or g.32240.CDS.59 or g.32240.CDS.2151 or g.32240.CDS.2153 | -
3HAD60: 3-hydroxyacyl-[acyl-carrier-protein] dehydratase (n-C6:0) | (R)-3-Hydroxyhexanoyl-[acyl-carrier protein] → Water + trans-Hex-2-enoyl-[acyl-carrier protein] | cytosol | 2.3.1.-, 2.3.1.85, 2.3.1.86 | g.32240.CDS.166 | -
EAR60x: enoyl-[acyl-carrier-protein] reductase (NADH) (n-C6:0) | proton + Nicotinamide adenine dinucleotide - reduced + trans-Hex-2-enoyl-[acyl-carrier protein] → Hexanoyl-ACP (n-C6:0ACP) + Nicotinamide adenine dinucleotide | cytosol | 2.3.1.- | g.32240.CDS.927 | -
3OAS80: 3-oxoacyl-[acyl-carrier-protein] synthase (n-C8:0) | proton + Hexanoyl-ACP (n-C6:0ACP) + Malonyl-[acyl-carrier protein] → 3-Oxooctanoyl-[acyl-carrier protein] + acyl carrier protein + carbon dioxide | cytosol | 2.3.1.86 | ((g.32240.CDS.2373 or g.32240.CDS.2282 or g.32240.CDS.1071 or g.32240.CDS.1657) and (g.32240.CDS.443 or g.32240.CDS.991 or g.32240.CDS.2365)) or g.32240.CDS.714 | -
3OAR80: 3-oxoacyl-[acyl-carrier-protein] reductase (n-C8:0) | 3-Oxooctanoyl-[acyl-carrier protein] + proton + Nicotinamide adenine dinucleotide phosphate - reduced ⇌ (R)-3-Hydroxyoctanoyl-[acyl-carrier protein] + Nicotinamide adenine dinucleotide phosphate | cytosol | 1.1.1.100, 2.3.1.-, 2.3.1.85 | g.32240.CDS.59 or g.32240.CDS.374 or g.32240.CDS.2151 or g.32240.CDS.2153 | -
3HAD80: 3-hydroxyacyl-[acyl-carrier-protein] dehydratase (n-C8:0) | (R)-3-Hydroxyoctanoyl-[acyl-carrier protein] → Water + trans-Oct-2-enoyl-[acyl-carrier protein] | cytosol | 2.3.1.-, 2.3.1.85, 2.3.1.86 | g.32240.CDS.166 | -
EAR80x: enoyl-[acyl-carrier-protein] reductase (NADH) (n-C8:0) | proton + Nicotinamide adenine dinucleotide - reduced + trans-Oct-2-enoyl-[acyl-carrier protein] → Nicotinamide adenine dinucleotide + Octanoyl-ACP (n-C8:0ACP) | cytosol | 2.3.1.- | g.32240.CDS.927 | -
3OAS100: 3-oxoacyl-[acyl-carrier-protein] synthase (n-C10:0) | proton + Malonyl-[acyl-carrier protein] + Octanoyl-ACP (n-C8:0ACP) → 3-Oxodecanoyl-[acyl-carrier protein] + acyl carrier protein + carbon dioxide | cytosol | 2.3.1.86 | ((g.32240.CDS.2373 or g.32240.CDS.2282 or g.32240.CDS.1071 or g.32240.CDS.1657) and (g.32240.CDS.443 or g.32240.CDS.991 or g.32240.CDS.2365)) or g.32240.CDS.714 | -
3OAR100: 3-oxoacyl-[acyl-carrier-protein] reductase (n-C10:0) | 3-Oxodecanoyl-[acyl-carrier protein] + proton + Nicotinamide adenine dinucleotide phosphate - reduced ⇌ (R)-3-Hydroxydecanoyl-[acyl-carrier protein] + Nicotinamide adenine dinucleotide phosphate | cytosol | 1.1.1.100, 2.3.1.-, 2.3.1.85 | g.32240.CDS.2151 or g.32240.CDS.2153 or g.32240.CDS.59 or g.32240.CDS.374 | -
3HAD100: 3-hydroxyacyl-[acyl-carrier-protein] dehydratase (n-C10:0) | (R)-3-Hydroxydecanoyl-[acyl-carrier protein] → Water + trans-Dec-2-enoyl-[acyl-carrier protein] | cytosol | 2.3.1.-, 2.3.1.85, 2.3.1.86 | g.32240.CDS.166 | -
EAR100x: enoyl-[acyl-carrier-protein] reductase (NADH) (n-C10:0) | proton + Nicotinamide adenine dinucleotide - reduced + trans-Dec-2-enoyl-[acyl-carrier protein] → Decanoyl-ACP (n-C10:0ACP) + Nicotinamide adenine dinucleotide | cytosol | 2.3.1.- | g.32240.CDS.927 | -
3OAS120: 3-oxoacyl-[acyl-carrier-protein] synthase (n-C12:0) | Decanoyl-ACP (n-C10:0ACP) + proton + Malonyl-[acyl-carrier protein] → 3-Oxododecanoyl-[acyl-carrier protein] + acyl carrier protein + carbon dioxide | cytosol | 2.3.1.86 | ((g.32240.CDS.2373 or g.32240.CDS.2282 or g.32240.CDS.1071 or g.32240.CDS.1657) and (g.32240.CDS.443 or g.32240.CDS.991 or g.32240.CDS.2365)) or g.32240.CDS.714 | -
3OAR120: 3-oxoacyl-[acyl-carrier-protein] reductase (n-C12:0) | 3-Oxododecanoyl-[acyl-carrier protein] + proton + Nicotinamide adenine dinucleotide phosphate - reduced ⇌ (R)-3-Hydroxydodecanoyl-[acyl-carrier protein] + Nicotinamide adenine dinucleotide phosphate | cytosol | 1.1.1.100, 2.3.1.-, 2.3.1.85 | g.32240.CDS.2151 or g.32240.CDS.2153 or g.32240.CDS.59 or g.32240.CDS.374 | -
3HAD120: 3-hydroxyacyl-[acyl-carrier-protein] dehydratase (n-C12:0) | (R)-3-Hydroxydodecanoyl-[acyl-carrier protein] → Water + trans-Dodec-2-enoyl-[acyl-carrier protein] | cytosol | 2.3.1.-, 2.3.1.85, 2.3.1.86 | g.32240.CDS.166 | -
EAR120x: enoyl-[acyl-carrier-protein] reductase (NADH) (n-C12:0) | proton + Nicotinamide adenine dinucleotide - reduced + trans-Dodec-2-enoyl-[acyl-carrier protein] → Dodecanoyl-ACP (n-C12:0ACP) + Nicotinamide adenine dinucleotide | cytosol | 2.3.1.- | g.32240.CDS.927 | -